# Lysophosphatidylcholine acyltransferase (TAZ1, UniProt Q06510) (part 42 of 42)

Organism: Saccharomyces cerevisiae S288C

## Reactions catalysed
MLCL(0:0/16:1(11Z)/18:1(9Z)/22:1(11Z)) + PC(16:1(11Z)/16:1(11Z)) => CL(16:1(11Z)/16:1(11Z)/18:1(9Z)/22:1(11Z)) + LysoPC(16:1(11Z)/0:0)
MLCL(0:0/16:1(11Z)/18:1(9Z)/22:1(9Z)) + PC(16:1(11Z)/16:1(11Z)) => CL(16:1(11Z)/16:1(11Z)/18:1(9Z)/22:1(9Z)) + LysoPC(16:1(11Z)/0:0)
MLCL(0:0/16:1(11Z)/20:0/20:1(11Z)) + PC(16:1(11Z)/16:1(11Z)) => CL(16:1(11Z)/16:1(11Z)/20:0/20:1(11Z)) + LysoPC(16:1(11Z)/0:0)
MLCL(0:0/16:1(11Z)/20:0/20:1(13Z)) + PC(16:1(11Z)/16:1(11Z)) => CL(16:1(11Z)/16:1(11Z)/20:0/20:1(13Z)) + LysoPC(16:1(11Z)/0:0)
MLCL(0:0/16:1(9Z)/16:1(11Z)/16:1(11Z)) + PC(16:1(11Z)/16:1(11Z)) => CL(16:1(11Z)/16:1(9Z)/16:1(11Z)/16:1(11Z)) + LysoPC(16:1(11Z)/0:0)
MLCL(0:0/16:1(9Z)/16:1(11Z)/16:1(9Z)) + PC(16:1(11Z)/16:1(11Z)) => CL(16:1(11Z)/16:1(9Z)/16:1(11Z)/16:1(9Z)) + LysoPC(16:1(11Z)/0:0)
MLCL(0:0/16:1(9Z)/16:1(11Z)/18:0) + PC(16:1(11Z)/16:1(11Z)) => CL(16:1(11Z)/16:1(9Z)/16:1(11Z)/18:0) + LysoPC(16:1(11Z)/0:0)
MLCL(0:0/16:1(9Z)/16:1(11Z)/18:1(11Z)) + PC(16:1(11Z)/16:1(11Z)) => CL(16:1(11Z)/16:1(9Z)/16:1(11Z)/18:1(11Z)) + LysoPC(16:1(11Z)/0:0)
MLCL(0:0/16:1(9Z)/16:1(11Z)/18:1(9Z)) + PC(16:1(11Z)/16:1(11Z)) => CL(16:1(11Z)/16:1(9Z)/16:1(11Z)/18:1(9Z)) + LysoPC(16:1(11Z)/0:0)
MLCL(0:0/16:1(9Z)/16:1(11Z)/20:0) + PC(16:1(11Z)/16:1(11Z)) => CL(16:1(11Z)/16:1(9Z)/16:1(11Z)/20:0) + LysoPC(16:1(11Z)/0:0)
MLCL(0:0/16:1(9Z)/16:1(11Z)/20:1(11Z)) + PC(16:1(11Z)/16:1(11Z)) => CL(16:1(11Z)/16:1(9Z)/16:1(11Z)/20:1(11Z)) + LysoPC(16:1(11Z)/0:0)
MLCL(0:0/16:1(9Z)/16:1(11Z)/20:1(13Z)) + PC(16:1(11Z)/16:1(11Z)) => CL(16:1(11Z)/16:1(9Z)/16:1(11Z)/20:1(13Z)) + LysoPC(16:1(11Z)/0:0)
MLCL(0:0/16:1(9Z)/16:1(11Z)/22:0) + PC(16:1(11Z)/16:1(11Z)) => CL(16:1(11Z)/16:1(9Z)/16:1(11Z)/22:0) + LysoPC(16:1(11Z)/0:0)
MLCL(0:0/16:1(9Z)/16:1(11Z)/22:1(11Z)) + PC(16:1(11Z)/16:1(11Z)) => CL(16:1(11Z)/16:1(9Z)/16:1(11Z)/22:1(11Z)) + LysoPC(16:1(11Z)/0:0)
MLCL(0:0/16:1(9Z)/16:1(11Z)/22:1(9Z)) + PC(16:1(11Z)/16:1(11Z)) => CL(16:1(11Z)/16:1(9Z)/16:1(11Z)/22:1(9Z)) + LysoPC(16:1(11Z)/0:0)
MLCL(0:0/16:1(9Z)/16:1(11Z)/24:0) + PC(16:1(11Z)/16:1(11Z)) => CL(16:1(11Z)/16:1(9Z)/16:1(11Z)/24:0) + LysoPC(16:1(11Z)/0:0)
MLCL(0:0/16:1(9Z)/16:1(11Z)/24:1(11Z)) + PC(16:1(11Z)/16:1(11Z)) => CL(16:1(11Z)/16:1(9Z)/16:1(11Z)/24:1(11Z)) + LysoPC(16:1(11Z)/0:0)
MLCL(0:0/16:1(9Z)/16:1(11Z)/24:1(9Z)) + PC(16:1(11Z)/16:1(11Z)) => CL(16:1(11Z)/16:1(9Z)/16:1(11Z)/24:1(9Z)) + LysoPC(16:1(11Z)/0:0)
MLCL(0:0/16:1(9Z)/16:1(9Z)/16:1(11Z)) + PC(16:1(11Z)/16:1(11Z)) => CL(16:1(11Z)/16:1(9Z)/16:1(9Z)/16:1(11Z)) + LysoPC(16:1(11Z)/0:0)
MLCL(0:0/16:1(9Z)/16:1(9Z)/16:1(9Z)) + PC(16:1(11Z)/16:1(11Z)) => CL(16:1(11Z)/16:1(9Z)/16:1(9Z)/16:1(9Z)) + LysoPC(16:1(11Z)/0:0)
MLCL(0:0/16:1(9Z)/16:1(9Z)/18:0) + PC(16:1(11Z)/16:1(11Z)) => CL(16:1(11Z)/16:1(9Z)/16:1(9Z)/18:0) + LysoPC(16:1(11Z)/0:0)
MLCL(0:0/16:1(9Z)/16:1(9Z)/18:1(11Z)) + PC(16:1(11Z)/16:1(11Z)) => CL(16:1(11Z)/16:1(9Z)/16:1(9Z)/18:1(11Z)) + LysoPC(16:1(11Z)/0:0)
MLCL(0:0/16:1(9Z)/16:1(9Z)/18:1(9Z)) + PC(16:1(11Z)/16:1(11Z)) => CL(16:1(11Z)/16:1(9Z)/16:1(9Z)/18:1(9Z)) + LysoPC(16:1(11Z)/0:0)
MLCL(0:0/16:1(9Z)/16:1(9Z)/20:0) + PC(16:1(11Z)/16:1(11Z)) => CL(16:1(11Z)/16:1(9Z)/16:1(9Z)/20:0) + LysoPC(16:1(11Z)/0:0)
MLCL(0:0/16:1(9Z)/16:1(9Z)/20:1(11Z)) + PC(16:1(11Z)/16:1(11Z)) => CL(16:1(11Z)/16:1(9Z)/16:1(9Z)/20:1(11Z)) + LysoPC(16:1(11Z)/0:0)
MLCL(0:0/16:1(9Z)/16:1(9Z)/20:1(13Z)) + PC(16:1(11Z)/16:1(11Z)) => CL(16:1(11Z)/16:1(9Z)/16:1(9Z)/20:1(13Z)) + LysoPC(16:1(11Z)/0:0)
MLCL(0:0/16:1(9Z)/16:1(9Z)/22:0) + PC(16:1(11Z)/16:1(11Z)) => CL(16:1(11Z)/16:1(9Z)/16:1(9Z)/22:0) + LysoPC(16:1(11Z)/0:0)
MLCL(0:0/16:1(9Z)/16:1(9Z)/22:1(11Z)) + PC(16:1(11Z)/16:1(11Z)) => CL(16:1(11Z)/16:1(9Z)/16:1(9Z)/22:1(11Z)) + LysoPC(16:1(11Z)/0:0)
MLCL(0:0/16:1(9Z)/16:1(9Z)/22:1(9Z)) + PC(16:1(11Z)/16:1(11Z)) => CL(16:1(11Z)/16:1(9Z)/16:1(9Z)/22:1(9Z)) + LysoPC(16:1(11Z)/0:0)
MLCL(0:0/16:1(9Z)/16:1(9Z)/24:0) + PC(16:1(11Z)/16:1(11Z)) => CL(16:1(11Z)/16:1(9Z)/16:1(9Z)/24:0) + LysoPC(16:1(11Z)/0:0)
MLCL(0:0/16:1(9Z)/16:1(9Z)/24:1(11Z)) + PC(16:1(11Z)/16:1(11Z)) => CL(16:1(11Z)/16:1(9Z)/16:1(9Z)/24:1(11Z)) + LysoPC(16:1(11Z)/0:0)
MLCL(0:0/16:1(9Z)/16:1(9Z)/24:1(9Z)) + PC(16:1(11Z)/16:1(11Z)) => CL(16:1(11Z)/16:1(9Z)/16:1(9Z)/24:1(9Z)) + LysoPC(16:1(11Z)/0:0)
MLCL(0:0/16:1(9Z)/18:0/18:1(11Z)) + PC(16:1(11Z)/16:1(11Z)) => CL(16:1(11Z)/16:1(9Z)/18:0/18:1(11Z)) + LysoPC(16:1(11Z)/0:0)
MLCL(0:0/16:1(9Z)/18:0/18:1(9Z)) + PC(16:1(11Z)/16:1(11Z)) => CL(16:1(11Z)/16:1(9Z)/18:0/18:1(9Z)) + LysoPC(16:1(11Z)/0:0)
MLCL(0:0/16:1(9Z)/18:0/20:0) + PC(16:1(11Z)/16:1(11Z)) => CL(16:1(11Z)/16:1(9Z)/18:0/20:0) + LysoPC(16:1(11Z)/0:0)
MLCL(0:0/16:1(9Z)/18:0/20:1(11Z)) + PC(16:1(11Z)/16:1(11Z)) => CL(16:1(11Z)/16:1(9Z)/18:0/20:1(11Z)) + LysoPC(16:1(11Z)/0:0)
MLCL(0:0/16:1(9Z)/18:0/20:1(13Z)) + PC(16:1(11Z)/16:1(11Z)) => CL(16:1(11Z)/16:1(9Z)/18:0/20:1(13Z)) + LysoPC(16:1(11Z)/0:0)
MLCL(0:0/16:1(9Z)/18:0/22:0) + PC(16:1(11Z)/16:1(11Z)) => CL(16:1(11Z)/16:1(9Z)/18:0/22:0) + LysoPC(16:1(11Z)/0:0)
MLCL(0:0/16:1(9Z)/18:0/22:1(11Z)) + PC(16:1(11Z)/16:1(11Z)) => CL(16:1(11Z)/16:1(9Z)/18:0/22:1(11Z)) + LysoPC(16:1(11Z)/0:0)
MLCL(0:0/16:1(9Z)/18:0/22:1(9Z)) + PC(16:1(11Z)/16:1(11Z)) => CL(16:1(11Z)/16:1(9Z)/18:0/22:1(9Z)) + LysoPC(16:1(11Z)/0:0)
MLCL(0:0/16:1(9Z)/18:1(11Z)/20:0) + PC(16:1(11Z)/16:1(11Z)) => CL(16:1(11Z)/16:1(9Z)/18:1(11Z)/20:0) + LysoPC(16:1(11Z)/0:0)
MLCL(0:0/16:1(9Z)/18:1(11Z)/20:1(11Z)) + PC(16:1(11Z)/16:1(11Z)) => CL(16:1(11Z)/16:1(9Z)/18:1(11Z)/20:1(11Z)) + LysoPC(16:1(11Z)/0:0)
MLCL(0:0/16:1(9Z)/18:1(11Z)/20:1(13Z)) + PC(16:1(11Z)/16:1(11Z)) => CL(16:1(11Z)/16:1(9Z)/18:1(11Z)/20:1(13Z)) + LysoPC(16:1(11Z)/0:0)
MLCL(0:0/16:1(9Z)/18:1(11Z)/22:0) + PC(16:1(11Z)/16:1(11Z)) => CL(16:1(11Z)/16:1(9Z)/18:1(11Z)/22:0) + LysoPC(16:1(11Z)/0:0)
MLCL(0:0/16:1(9Z)/18:1(11Z)/22:1(11Z)) + PC(16:1(11Z)/16:1(11Z)) => CL(16:1(11Z)/16:1(9Z)/18:1(11Z)/22:1(11Z)) + LysoPC(16:1(11Z)/0:0)
MLCL(0:0/16:1(9Z)/18:1(11Z)/22:1(9Z)) + PC(16:1(11Z)/16:1(11Z)) => CL(16:1(11Z)/16:1(9Z)/18:1(11Z)/22:1(9Z)) + LysoPC(16:1(11Z)/0:0)
MLCL(0:0/16:1(9Z)/18:1(9Z)/20:0) + PC(16:1(11Z)/16:1(11Z)) => CL(16:1(11Z)/16:1(9Z)/18:1(9Z)/20:0) + LysoPC(16:1(11Z)/0:0)
MLCL(0:0/16:1(9Z)/18:1(9Z)/20:1(11Z)) + PC(16:1(11Z)/16:1(11Z)) => CL(16:1(11Z)/16:1(9Z)/18:1(9Z)/20:1(11Z)) + LysoPC(16:1(11Z)/0:0)
MLCL(0:0/16:1(9Z)/18:1(9Z)/20:1(13Z)) + PC(16:1(11Z)/16:1(11Z)) => CL(16:1(11Z)/16:1(9Z)/18:1(9Z)/20:1(13Z)) + LysoPC(16:1(11Z)/0:0)
MLCL(0:0/16:1(9Z)/18:1(9Z)/22:0) + PC(16:1(11Z)/16:1(11Z)) => CL(16:1(11Z)/16:1(9Z)/18:1(9Z)/22:0) + LysoPC(16:1(11Z)/0:0)
MLCL(0:0/16:1(9Z)/18:1(9Z)/22:1(11Z)) + PC(16:1(11Z)/16:1(11Z)) => CL(16:1(11Z)/16:1(9Z)/18:1(9Z)/22:1(11Z)) + LysoPC(16:1(11Z)/0:0)
MLCL(0:0/16:1(9Z)/18:1(9Z)/22:1(9Z)) + PC(16:1(11Z)/16:1(11Z)) => CL(16:1(11Z)/16:1(9Z)/18:1(9Z)/22:1(9Z)) + LysoPC(16:1(11Z)/0:0)
MLCL(0:0/16:1(9Z)/20:0/20:1(11Z)) + PC(16:1(11Z)/16:1(11Z)) => CL(16:1(11Z)/16:1(9Z)/20:0/20:1(11Z)) + LysoPC(16:1(11Z)/0:0)
MLCL(0:0/16:1(9Z)/20:0/20:1(13Z)) + PC(16:1(11Z)/16:1(11Z)) => CL(16:1(11Z)/16:1(9Z)/20:0/20:1(13Z)) + LysoPC(16:1(11Z)/0:0)
MLCL(0:0/18:0/16:1(11Z)/18:0) + PC(16:1(11Z)/16:1(11Z)) => CL(16:1(11Z)/18:0/16:1(11Z)/18:0) + LysoPC(16:1(11Z)/0:0)
MLCL(0:0/18:0/16:1(9Z)/18:0) + PC(16:1(11Z)/16:1(11Z)) => CL(16:1(11Z)/18:0/16:1(9Z)/18:0) + LysoPC(16:1(11Z)/0:0)
MLCL(0:0/18:0/18:0/18:0) + PC(16:1(11Z)/16:1(11Z)) => CL(16:1(11Z)/18:0/18:0/18:0) + LysoPC(16:1(11Z)/0:0)
MLCL(0:0/18:0/18:0/18:1(11Z)) + PC(16:1(11Z)/16:1(11Z)) => CL(16:1(11Z)/18:0/18:0/18:1(11Z)) + LysoPC(16:1(11Z)/0:0)
MLCL(0:0/18:0/18:0/18:1(9Z)) + PC(16:1(11Z)/16:1(11Z)) => CL(16:1(11Z)/18:0/18:0/18:1(9Z)) + LysoPC(16:1(11Z)/0:0)
MLCL(0:0/18:0/18:0/20:0) + PC(16:1(11Z)/16:1(11Z)) => CL(16:1(11Z)/18:0/18:0/20:0) + LysoPC(16:1(11Z)/0:0)
MLCL(0:0/18:0/18:0/20:1(11Z)) + PC(16:1(11Z)/16:1(11Z)) => CL(16:1(11Z)/18:0/18:0/20:1(11Z)) + LysoPC(16:1(11Z)/0:0)
MLCL(0:0/18:0/18:0/20:1(13Z)) + PC(16:1(11Z)/16:1(11Z)) => CL(16:1(11Z)/18:0/18:0/20:1(13Z)) + LysoPC(16:1(11Z)/0:0)
MLCL(0:0/18:0/18:1(11Z)/18:1(11Z)) + PC(16:1(11Z)/16:1(11Z)) => CL(16:1(11Z)/18:0/18:1(11Z)/18:1(11Z)) + LysoPC(16:1(11Z)/0:0)
MLCL(0:0/18:0/18:1(11Z)/18:1(9Z)) + PC(16:1(11Z)/16:1(11Z)) => CL(16:1(11Z)/18:0/18:1(11Z)/18:1(9Z)) + LysoPC(16:1(11Z)/0:0)
MLCL(0:0/18:0/18:1(11Z)/20:0) + PC(16:1(11Z)/16:1(11Z)) => CL(16:1(11Z)/18:0/18:1(11Z)/20:0) + LysoPC(16:1(11Z)/0:0)
MLCL(0:0/18:0/18:1(11Z)/20:1(11Z)) + PC(16:1(11Z)/16:1(11Z)) => CL(16:1(11Z)/18:0/18:1(11Z)/20:1(11Z)) + LysoPC(16:1(11Z)/0:0)
MLCL(0:0/18:0/18:1(11Z)/20:1(13Z)) + PC(16:1(11Z)/16:1(11Z)) => CL(16:1(11Z)/18:0/18:1(11Z)/20:1(13Z)) + LysoPC(16:1(11Z)/0:0)
MLCL(0:0/18:0/18:1(9Z)/18:1(11Z)) + PC(16:1(11Z)/16:1(11Z)) => CL(16:1(11Z)/18:0/18:1(9Z)/18:1(11Z)) + LysoPC(16:1(11Z)/0:0)
MLCL(0:0/18:0/18:1(9Z)/18:1(9Z)) + PC(16:1(11Z)/16:1(11Z)) => CL(16:1(11Z)/18:0/18:1(9Z)/18:1(9Z)) + LysoPC(16:1(11Z)/0:0)
MLCL(0:0/18:0/18:1(9Z)/20:0) + PC(16:1(11Z)/16:1(11Z)) => CL(16:1(11Z)/18:0/18:1(9Z)/20:0) + LysoPC(16:1(11Z)/0:0)
MLCL(0:0/18:0/18:1(9Z)/20:1(11Z)) + PC(16:1(11Z)/16:1(11Z)) => CL(16:1(11Z)/18:0/18:1(9Z)/20:1(11Z)) + LysoPC(16:1(11Z)/0:0)
MLCL(0:0/18:0/18:1(9Z)/20:1(13Z)) + PC(16:1(11Z)/16:1(11Z)) => CL(16:1(11Z)/18:0/18:1(9Z)/20:1(13Z)) + LysoPC(16:1(11Z)/0:0)
MLCL(0:0/18:1(11Z)/16:1(11Z)/18:1(11Z)) + PC(16:1(11Z)/16:1(11Z)) => CL(16:1(11Z)/18:1(11Z)/16:1(11Z)/18:1(11Z)) + LysoPC(16:1(11Z)/0:0)
MLCL(0:0/18:1(11Z)/16:1(11Z)/18:1(9Z)) + PC(16:1(11Z)/16:1(11Z)) => CL(16:1(11Z)/18:1(11Z)/16:1(11Z)/18:1(9Z)) + LysoPC(16:1(11Z)/0:0)
MLCL(0:0/18:1(11Z)/16:1(9Z)/18:1(11Z)) + PC(16:1(11Z)/16:1(11Z)) => CL(16:1(11Z)/18:1(11Z)/16:1(9Z)/18:1(11Z)) + LysoPC(16:1(11Z)/0:0)
MLCL(0:0/18:1(11Z)/16:1(9Z)/18:1(9Z)) + PC(16:1(11Z)/16:1(11Z)) => CL(16:1(11Z)/18:1(11Z)/16:1(9Z)/18:1(9Z)) + LysoPC(16:1(11Z)/0:0)
MLCL(0:0/18:1(11Z)/18:1(11Z)/18:1(11Z)) + PC(16:1(11Z)/16:1(11Z)) => CL(16:1(11Z)/18:1(11Z)/18:1(11Z)/18:1(11Z)) + LysoPC(16:1(11Z)/0:0)
MLCL(0:0/18:1(11Z)/18:1(11Z)/18:1(9Z)) + PC(16:1(11Z)/16:1(11Z)) => CL(16:1(11Z)/18:1(11Z)/18:1(11Z)/18:1(9Z)) + LysoPC(16:1(11Z)/0:0)
MLCL(0:0/18:1(11Z)/18:1(11Z)/20:0) + PC(16:1(11Z)/16:1(11Z)) => CL(16:1(11Z)/18:1(11Z)/18:1(11Z)/20:0) + LysoPC(16:1(11Z)/0:0)
MLCL(0:0/18:1(11Z)/18:1(11Z)/20:1(11Z)) + PC(16:1(11Z)/16:1(11Z)) => CL(16:1(11Z)/18:1(11Z)/18:1(11Z)/20:1(11Z)) + LysoPC(16:1(11Z)/0:0)
MLCL(0:0/18:1(11Z)/18:1(11Z)/20:1(13Z)) + PC(16:1(11Z)/16:1(11Z)) => CL(16:1(11Z)/18:1(11Z)/18:1(11Z)/20:1(13Z)) + LysoPC(16:1(11Z)/0:0)
MLCL(0:0/18:1(11Z)/18:1(9Z)/18:1(11Z)) + PC(16:1(11Z)/16:1(11Z)) => CL(16:1(11Z)/18:1(11Z)/18:1(9Z)/18:1(11Z)) + LysoPC(16:1(11Z)/0:0)
MLCL(0:0/18:1(11Z)/18:1(9Z)/18:1(9Z)) + PC(16:1(11Z)/16:1(11Z)) => CL(16:1(11Z)/18:1(11Z)/18:1(9Z)/18:1(9Z)) + LysoPC(16:1(11Z)/0:0)
MLCL(0:0/18:1(11Z)/18:1(9Z)/20:0) + PC(16:1(11Z)/16:1(11Z)) => CL(16:1(11Z)/18:1(11Z)/18:1(9Z)/20:0) + LysoPC(16:1(11Z)/0:0)
MLCL(0:0/18:1(11Z)/18:1(9Z)/20:1(11Z)) + PC(16:1(11Z)/16:1(11Z)) => CL(16:1(11Z)/18:1(11Z)/18:1(9Z)/20:1(11Z)) + LysoPC(16:1(11Z)/0:0)
MLCL(0:0/18:1(11Z)/18:1(9Z)/20:1(13Z)) + PC(16:1(11Z)/16:1(11Z)) => CL(16:1(11Z)/18:1(11Z)/18:1(9Z)/20:1(13Z)) + LysoPC(16:1(11Z)/0:0)
MLCL(0:0/18:1(9Z)/16:1(11Z)/18:1(11Z)) + PC(16:1(11Z)/16:1(11Z)) => CL(16:1(11Z)/18:1(9Z)/16:1(11Z)/18:1(11Z)) + LysoPC(16:1(11Z)/0:0)
MLCL(0:0/18:1(9Z)/16:1(11Z)/18:1(9Z)) + PC(16:1(11Z)/16:1(11Z)) => CL(16:1(11Z)/18:1(9Z)/16:1(11Z)/18:1(9Z)) + LysoPC(16:1(11Z)/0:0)
MLCL(0:0/18:1(9Z)/16:1(9Z)/18:1(11Z)) + PC(16:1(11Z)/16:1(11Z)) => CL(16:1(11Z)/18:1(9Z)/16:1(9Z)/18:1(11Z)) + LysoPC(16:1(11Z)/0:0)
MLCL(0:0/18:1(9Z)/16:1(9Z)/18:1(9Z)) + PC(16:1(11Z)/16:1(11Z)) => CL(16:1(11Z)/18:1(9Z)/16:1(9Z)/18:1(9Z)) + LysoPC(16:1(11Z)/0:0)
MLCL(0:0/18:1(9Z)/18:1(11Z)/18:1(11Z)) + PC(16:1(11Z)/16:1(11Z)) => CL(16:1(11Z)/18:1(9Z)/18:1(11Z)/18:1(11Z)) + LysoPC(16:1(11Z)/0:0)
MLCL(0:0/18:1(9Z)/18:1(11Z)/18:1(9Z)) + PC(16:1(11Z)/16:1(11Z)) => CL(16:1(11Z)/18:1(9Z)/18:1(11Z)/18:1(9Z)) + LysoPC(16:1(11Z)/0:0)
MLCL(0:0/18:1(9Z)/18:1(11Z)/20:0) + PC(16:1(11Z)/16:1(11Z)) => CL(16:1(11Z)/18:1(9Z)/18:1(11Z)/20:0) + LysoPC(16:1(11Z)/0:0)
MLCL(0:0/18:1(9Z)/18:1(11Z)/20:1(11Z)) + PC(16:1(11Z)/16:1(11Z)) => CL(16:1(11Z)/18:1(9Z)/18:1(11Z)/20:1(11Z)) + LysoPC(16:1(11Z)/0:0)
MLCL(0:0/18:1(9Z)/18:1(11Z)/20:1(13Z)) + PC(16:1(11Z)/16:1(11Z)) => CL(16:1(11Z)/18:1(9Z)/18:1(11Z)/20:1(13Z)) + LysoPC(16:1(11Z)/0:0)
MLCL(0:0/18:1(9Z)/18:1(9Z)/18:1(11Z)) + PC(16:1(11Z)/16:1(11Z)) => CL(16:1(11Z)/18:1(9Z)/18:1(9Z)/18:1(11Z)) + LysoPC(16:1(11Z)/0:0)
MLCL(0:0/18:1(9Z)/18:1(9Z)/18:1(9Z)) + PC(16:1(11Z)/16:1(11Z)) => CL(16:1(11Z)/18:1(9Z)/18:1(9Z)/18:1(9Z)) + LysoPC(16:1(11Z)/0:0)
MLCL(0:0/18:1(9Z)/18:1(9Z)/20:0) + PC(16:1(11Z)/16:1(11Z)) => CL(16:1(11Z)/18:1(9Z)/18:1(9Z)/20:0) + LysoPC(16:1(11Z)/0:0)
MLCL(0:0/18:1(9Z)/18:1(9Z)/20:1(11Z)) + PC(16:1(11Z)/16:1(11Z)) => CL(16:1(11Z)/18:1(9Z)/18:1(9Z)/20:1(11Z)) + LysoPC(16:1(11Z)/0:0)
MLCL(0:0/18:1(9Z)/18:1(9Z)/20:1(13Z)) + PC(16:1(11Z)/16:1(11Z)) => CL(16:1(11Z)/18:1(9Z)/18:1(9Z)/20:1(13Z)) + LysoPC(16:1(11Z)/0:0)
MLCL(0:0/20:0/16:1(11Z)/20:0) + PC(16:1(11Z)/16:1(11Z)) => CL(16:1(11Z)/20:0/16:1(11Z)/20:0) + LysoPC(16:1(11Z)/0:0)
MLCL(0:0/20:0/16:1(9Z)/20:0) + PC(16:1(11Z)/16:1(11Z)) => CL(16:1(11Z)/20:0/16:1(9Z)/20:0) + LysoPC(16:1(11Z)/0:0)
MLCL(0:0/20:1(11Z)/16:1(11Z)/20:1(11Z)) + PC(16:1(11Z)/16:1(11Z)) => CL(16:1(11Z)/20:1(11Z)/16:1(11Z)/20:1(11Z)) + LysoPC(16:1(11Z)/0:0)
MLCL(0:0/20:1(11Z)/16:1(11Z)/20:1(13Z)) + PC(16:1(11Z)/16:1(11Z)) => CL(16:1(11Z)/20:1(11Z)/16:1(11Z)/20:1(13Z)) + LysoPC(16:1(11Z)/0:0)
MLCL(0:0/20:1(11Z)/16:1(9Z)/20:1(11Z)) + PC(16:1(11Z)/16:1(11Z)) => CL(16:1(11Z)/20:1(11Z)/16:1(9Z)/20:1(11Z)) + LysoPC(16:1(11Z)/0:0)
MLCL(0:0/20:1(11Z)/16:1(9Z)/20:1(13Z)) + PC(16:1(11Z)/16:1(11Z)) => CL(16:1(11Z)/20:1(11Z)/16:1(9Z)/20:1(13Z)) + LysoPC(16:1(11Z)/0:0)
MLCL(0:0/20:1(13Z)/16:1(11Z)/20:1(11Z)) + PC(16:1(11Z)/16:1(11Z)) => CL(16:1(11Z)/20:1(13Z)/16:1(11Z)/20:1(11Z)) + LysoPC(16:1(11Z)/0:0)
MLCL(0:0/20:1(13Z)/16:1(11Z)/20:1(13Z)) + PC(16:1(11Z)/16:1(11Z)) => CL(16:1(11Z)/20:1(13Z)/16:1(11Z)/20:1(13Z)) + LysoPC(16:1(11Z)/0:0)
MLCL(0:0/20:1(13Z)/16:1(9Z)/20:1(11Z)) + PC(16:1(11Z)/16:1(11Z)) => CL(16:1(11Z)/20:1(13Z)/16:1(9Z)/20:1(11Z)) + LysoPC(16:1(11Z)/0:0)
MLCL(0:0/20:1(13Z)/16:1(9Z)/20:1(13Z)) + PC(16:1(11Z)/16:1(11Z)) => CL(16:1(11Z)/20:1(13Z)/16:1(9Z)/20:1(13Z)) + LysoPC(16:1(11Z)/0:0)
MLCL(0:0/16:1(11Z)/16:1(11Z)/16:1(11Z)) + PC(16:1(9Z)/16:1(9Z)) => CL(16:1(9Z)/16:1(11Z)/16:1(11Z)/16:1(11Z)) + LysoPC(16:1(9Z)/0:0)
MLCL(0:0/16:1(11Z)/16:1(11Z)/16:1(9Z)) + PC(16:1(9Z)/16:1(9Z)) => CL(16:1(9Z)/16:1(11Z)/16:1(11Z)/16:1(9Z)) + LysoPC(16:1(9Z)/0:0)
MLCL(0:0/16:1(11Z)/16:1(11Z)/18:0) + PC(16:1(9Z)/16:1(9Z)) => CL(16:1(9Z)/16:1(11Z)/16:1(11Z)/18:0) + LysoPC(16:1(9Z)/0:0)
MLCL(0:0/16:1(11Z)/16:1(11Z)/18:1(11Z)) + PC(16:1(9Z)/16:1(9Z)) => CL(16:1(9Z)/16:1(11Z)/16:1(11Z)/18:1(11Z)) + LysoPC(16:1(9Z)/0:0)
MLCL(0:0/16:1(11Z)/16:1(11Z)/18:1(9Z)) + PC(16:1(9Z)/16:1(9Z)) => CL(16:1(9Z)/16:1(11Z)/16:1(11Z)/18:1(9Z)) + LysoPC(16:1(9Z)/0:0)
MLCL(0:0/16:1(11Z)/16:1(11Z)/20:0) + PC(16:1(9Z)/16:1(9Z)) => CL(16:1(9Z)/16:1(11Z)/16:1(11Z)/20:0) + LysoPC(16:1(9Z)/0:0)
MLCL(0:0/16:1(11Z)/16:1(11Z)/20:1(11Z)) + PC(16:1(9Z)/16:1(9Z)) => CL(16:1(9Z)/16:1(11Z)/16:1(11Z)/20:1(11Z)) + LysoPC(16:1(9Z)/0:0)
MLCL(0:0/16:1(11Z)/16:1(11Z)/20:1(13Z)) + PC(16:1(9Z)/16:1(9Z)) => CL(16:1(9Z)/16:1(11Z)/16:1(11Z)/20:1(13Z)) + LysoPC(16:1(9Z)/0:0)
MLCL(0:0/16:1(11Z)/16:1(11Z)/22:0) + PC(16:1(9Z)/16:1(9Z)) => CL(16:1(9Z)/16:1(11Z)/16:1(11Z)/22:0) + LysoPC(16:1(9Z)/0:0)
MLCL(0:0/16:1(11Z)/16:1(11Z)/22:1(11Z)) + PC(16:1(9Z)/16:1(9Z)) => CL(16:1(9Z)/16:1(11Z)/16:1(11Z)/22:1(11Z)) + LysoPC(16:1(9Z)/0:0)
MLCL(0:0/16:1(11Z)/16:1(11Z)/22:1(9Z)) + PC(16:1(9Z)/16:1(9Z)) => CL(16:1(9Z)/16:1(11Z)/16:1(11Z)/22:1(9Z)) + LysoPC(16:1(9Z)/0:0)
MLCL(0:0/16:1(11Z)/16:1(11Z)/24:0) + PC(16:1(9Z)/16:1(9Z)) => CL(16:1(9Z)/16:1(11Z)/16:1(11Z)/24:0) + LysoPC(16:1(9Z)/0:0)
MLCL(0:0/16:1(11Z)/16:1(11Z)/24:1(11Z)) + PC(16:1(9Z)/16:1(9Z)) => CL(16:1(9Z)/16:1(11Z)/16:1(11Z)/24:1(11Z)) + LysoPC(16:1(9Z)/0:0)
MLCL(0:0/16:1(11Z)/16:1(11Z)/24:1(9Z)) + PC(16:1(9Z)/16:1(9Z)) => CL(16:1(9Z)/16:1(11Z)/16:1(11Z)/24:1(9Z)) + LysoPC(16:1(9Z)/0:0)
MLCL(0:0/16:1(11Z)/16:1(9Z)/16:1(11Z)) + PC(16:1(9Z)/16:1(9Z)) => CL(16:1(9Z)/16:1(11Z)/16:1(9Z)/16:1(11Z)) + LysoPC(16:1(9Z)/0:0)
MLCL(0:0/16:1(11Z)/16:1(9Z)/16:1(9Z)) + PC(16:1(9Z)/16:1(9Z)) => CL(16:1(9Z)/16:1(11Z)/16:1(9Z)/16:1(9Z)) + LysoPC(16:1(9Z)/0:0)
MLCL(0:0/16:1(11Z)/16:1(9Z)/18:0) + PC(16:1(9Z)/16:1(9Z)) => CL(16:1(9Z)/16:1(11Z)/16:1(9Z)/18:0) + LysoPC(16:1(9Z)/0:0)
MLCL(0:0/16:1(11Z)/16:1(9Z)/18:1(11Z)) + PC(16:1(9Z)/16:1(9Z)) => CL(16:1(9Z)/16:1(11Z)/16:1(9Z)/18:1(11Z)) + LysoPC(16:1(9Z)/0:0)
MLCL(0:0/16:1(11Z)/16:1(9Z)/18:1(9Z)) + PC(16:1(9Z)/16:1(9Z)) => CL(16:1(9Z)/16:1(11Z)/16:1(9Z)/18:1(9Z)) + LysoPC(16:1(9Z)/0:0)
MLCL(0:0/16:1(11Z)/16:1(9Z)/20:0) + PC(16:1(9Z)/16:1(9Z)) => CL(16:1(9Z)/16:1(11Z)/16:1(9Z)/20:0) + LysoPC(16:1(9Z)/0:0)
MLCL(0:0/16:1(11Z)/16:1(9Z)/20:1(11Z)) + PC(16:1(9Z)/16:1(9Z)) => CL(16:1(9Z)/16:1(11Z)/16:1(9Z)/20:1(11Z)) + LysoPC(16:1(9Z)/0:0)
MLCL(0:0/16:1(11Z)/16:1(9Z)/20:1(13Z)) + PC(16:1(9Z)/16:1(9Z)) => CL(16:1(9Z)/16:1(11Z)/16:1(9Z)/20:1(13Z)) + LysoPC(16:1(9Z)/0:0)
MLCL(0:0/16:1(11Z)/16:1(9Z)/22:0) + PC(16:1(9Z)/16:1(9Z)) => CL(16:1(9Z)/16:1(11Z)/16:1(9Z)/22:0) + LysoPC(16:1(9Z)/0:0)
MLCL(0:0/16:1(11Z)/16:1(9Z)/22:1(11Z)) + PC(16:1(9Z)/16:1(9Z)) => CL(16:1(9Z)/16:1(11Z)/16:1(9Z)/22:1(11Z)) + LysoPC(16:1(9Z)/0:0)
MLCL(0:0/16:1(11Z)/16:1(9Z)/22:1(9Z)) + PC(16:1(9Z)/16:1(9Z)) => CL(16:1(9Z)/16:1(11Z)/16:1(9Z)/22:1(9Z)) + LysoPC(16:1(9Z)/0:0)
MLCL(0:0/16:1(11Z)/16:1(9Z)/24:0) + PC(16:1(9Z)/16:1(9Z)) => CL(16:1(9Z)/16:1(11Z)/16:1(9Z)/24:0) + LysoPC(16:1(9Z)/0:0)
MLCL(0:0/16:1(11Z)/16:1(9Z)/24:1(11Z)) + PC(16:1(9Z)/16:1(9Z)) => CL(16:1(9Z)/16:1(11Z)/16:1(9Z)/24:1(11Z)) + LysoPC(16:1(9Z)/0:0)
MLCL(0:0/16:1(11Z)/16:1(9Z)/24:1(9Z)) + PC(16:1(9Z)/16:1(9Z)) => CL(16:1(9Z)/16:1(11Z)/16:1(9Z)/24:1(9Z)) + LysoPC(16:1(9Z)/0:0)
MLCL(0:0/16:1(11Z)/18:0/18:1(11Z)) + PC(16:1(9Z)/16:1(9Z)) => CL(16:1(9Z)/16:1(11Z)/18:0/18:1(11Z)) + LysoPC(16:1(9Z)/0:0)
MLCL(0:0/16:1(11Z)/18:0/18:1(9Z)) + PC(16:1(9Z)/16:1(9Z)) => CL(16:1(9Z)/16:1(11Z)/18:0/18:1(9Z)) + LysoPC(16:1(9Z)/0:0)
MLCL(0:0/16:1(11Z)/18:0/20:0) + PC(16:1(9Z)/16:1(9Z)) => CL(16:1(9Z)/16:1(11Z)/18:0/20:0) + LysoPC(16:1(9Z)/0:0)
MLCL(0:0/16:1(11Z)/18:0/20:1(11Z)) + PC(16:1(9Z)/16:1(9Z)) => CL(16:1(9Z)/16:1(11Z)/18:0/20:1(11Z)) + LysoPC(16:1(9Z)/0:0)
MLCL(0:0/16:1(11Z)/18:0/20:1(13Z)) + PC(16:1(9Z)/16:1(9Z)) => CL(16:1(9Z)/16:1(11Z)/18:0/20:1(13Z)) + LysoPC(16:1(9Z)/0:0)
MLCL(0:0/16:1(11Z)/18:0/22:0) + PC(16:1(9Z)/16:1(9Z)) => CL(16:1(9Z)/16:1(11Z)/18:0/22:0) + LysoPC(16:1(9Z)/0:0)
MLCL(0:0/16:1(11Z)/18:0/22:1(11Z)) + PC(16:1(9Z)/16:1(9Z)) => CL(16:1(9Z)/16:1(11Z)/18:0/22:1(11Z)) + LysoPC(16:1(9Z)/0:0)
MLCL(0:0/16:1(11Z)/18:0/22:1(9Z)) + PC(16:1(9Z)/16:1(9Z)) => CL(16:1(9Z)/16:1(11Z)/18:0/22:1(9Z)) + LysoPC(16:1(9Z)/0:0)
MLCL(0:0/16:1(11Z)/18:1(11Z)/20:0) + PC(16:1(9Z)/16:1(9Z)) => CL(16:1(9Z)/16:1(11Z)/18:1(11Z)/20:0) + LysoPC(16:1(9Z)/0:0)
MLCL(0:0/16:1(11Z)/18:1(11Z)/20:1(11Z)) + PC(16:1(9Z)/16:1(9Z)) => CL(16:1(9Z)/16:1(11Z)/18:1(11Z)/20:1(11Z)) + LysoPC(16:1(9Z)/0:0)
MLCL(0:0/16:1(11Z)/18:1(11Z)/20:1(13Z)) + PC(16:1(9Z)/16:1(9Z)) => CL(16:1(9Z)/16:1(11Z)/18:1(11Z)/20:1(13Z)) + LysoPC(16:1(9Z)/0:0)
MLCL(0:0/16:1(11Z)/18:1(11Z)/22:0) + PC(16:1(9Z)/16:1(9Z)) => CL(16:1(9Z)/16:1(11Z)/18:1(11Z)/22:0) + LysoPC(16:1(9Z)/0:0)
MLCL(0:0/16:1(11Z)/18:1(11Z)/22:1(11Z)) + PC(16:1(9Z)/16:1(9Z)) => CL(16:1(9Z)/16:1(11Z)/18:1(11Z)/22:1(11Z)) + LysoPC(16:1(9Z)/0:0)
MLCL(0:0/16:1(11Z)/18:1(11Z)/22:1(9Z)) + PC(16:1(9Z)/16:1(9Z)) => CL(16:1(9Z)/16:1(11Z)/18:1(11Z)/22:1(9Z)) + LysoPC(16:1(9Z)/0:0)
MLCL(0:0/16:1(11Z)/18:1(9Z)/20:0) + PC(16:1(9Z)/16:1(9Z)) => CL(16:1(9Z)/16:1(11Z)/18:1(9Z)/20:0) + LysoPC(16:1(9Z)/0:0)
MLCL(0:0/16:1(11Z)/18:1(9Z)/20:1(11Z)) + PC(16:1(9Z)/16:1(9Z)) => CL(16:1(9Z)/16:1(11Z)/18:1(9Z)/20:1(11Z)) + LysoPC(16:1(9Z)/0:0)
MLCL(0:0/16:1(11Z)/18:1(9Z)/20:1(13Z)) + PC(16:1(9Z)/16:1(9Z)) => CL(16:1(9Z)/16:1(11Z)/18:1(9Z)/20:1(13Z)) + LysoPC(16:1(9Z)/0:0)
MLCL(0:0/16:1(11Z)/18:1(9Z)/22:0) + PC(16:1(9Z)/16:1(9Z)) => CL(16:1(9Z)/16:1(11Z)/18:1(9Z)/22:0) + LysoPC(16:1(9Z)/0:0)
MLCL(0:0/16:1(11Z)/18:1(9Z)/22:1(11Z)) + PC(16:1(9Z)/16:1(9Z)) => CL(16:1(9Z)/16:1(11Z)/18:1(9Z)/22:1(11Z)) + LysoPC(16:1(9Z)/0:0)
MLCL(0:0/16:1(11Z)/18:1(9Z)/22:1(9Z)) + PC(16:1(9Z)/16:1(9Z)) => CL(16:1(9Z)/16:1(11Z)/18:1(9Z)/22:1(9Z)) + LysoPC(16:1(9Z)/0:0)
MLCL(0:0/16:1(11Z)/20:0/20:1(11Z)) + PC(16:1(9Z)/16:1(9Z)) => CL(16:1(9Z)/16:1(11Z)/20:0/20:1(11Z)) + LysoPC(16:1(9Z)/0:0)
MLCL(0:0/16:1(11Z)/20:0/20:1(13Z)) + PC(16:1(9Z)/16:1(9Z)) => CL(16:1(9Z)/16:1(11Z)/20:0/20:1(13Z)) + LysoPC(16:1(9Z)/0:0)
MLCL(0:0/16:1(9Z)/16:1(11Z)/16:1(11Z)) + PC(16:1(9Z)/16:1(9Z)) => CL(16:1(9Z)/16:1(9Z)/16:1(11Z)/16:1(11Z)) + LysoPC(16:1(9Z)/0:0)
MLCL(0:0/16:1(9Z)/16:1(11Z)/16:1(9Z)) + PC(16:1(9Z)/16:1(9Z)) => CL(16:1(9Z)/16:1(9Z)/16:1(11Z)/16:1(9Z)) + LysoPC(16:1(9Z)/0:0)
MLCL(0:0/16:1(9Z)/16:1(11Z)/18:0) + PC(16:1(9Z)/16:1(9Z)) => CL(16:1(9Z)/16:1(9Z)/16:1(11Z)/18:0) + LysoPC(16:1(9Z)/0:0)
MLCL(0:0/16:1(9Z)/16:1(11Z)/18:1(11Z)) + PC(16:1(9Z)/16:1(9Z)) => CL(16:1(9Z)/16:1(9Z)/16:1(11Z)/18:1(11Z)) + LysoPC(16:1(9Z)/0:0)
MLCL(0:0/16:1(9Z)/16:1(11Z)/18:1(9Z)) + PC(16:1(9Z)/16:1(9Z)) => CL(16:1(9Z)/16:1(9Z)/16:1(11Z)/18:1(9Z)) + LysoPC(16:1(9Z)/0:0)
MLCL(0:0/16:1(9Z)/16:1(11Z)/20:0) + PC(16:1(9Z)/16:1(9Z)) => CL(16:1(9Z)/16:1(9Z)/16:1(11Z)/20:0) + LysoPC(16:1(9Z)/0:0)
MLCL(0:0/16:1(9Z)/16:1(11Z)/20:1(11Z)) + PC(16:1(9Z)/16:1(9Z)) => CL(16:1(9Z)/16:1(9Z)/16:1(11Z)/20:1(11Z)) + LysoPC(16:1(9Z)/0:0)